794851.3 (emmamglass/PATHGENN): Transport
Organism: Helicobacter pylori Sat464
35 reactions.
The model file names no subsystems; reactions are grouped by the subsystem or pathway that their identifiers have in BiGG, VMH, KEGG or MetaCyc, so a group may be only a fragment of its pathway.

1. Potassium uptake, EC 1.A.1.-.-
   K+ [extracellular] -> K+ [cytosol]

2. tryptophan uptake
   L-Tryptophan [extracellular] -> L-Tryptophan [cytosol]

3. Riboflavin permease
   Riboflavin [extracellular] -> Riboflavin [cytosol]

4. L-proline transport via diffusion (extracellular to periplasm)
   L-Proline [extracellular] -> L-Proline [cytosol]

5. calcium (Ca+2) transport via diffusion (extracellular to periplasm)
   Ca2+ [extracellular] -> Ca2+ [cytosol]

6. Folate Transport (Plasma Membrane)
   Folate [extracellular] -> Folate [cytosol]

7. L-leucine transport via diffusion (extracellular to periplasm)
   L-Leucine [extracellular] -> L-Leucine [cytosol]

8. L-arginine transport via diffusion (extracellular to periplasm)
   L-Arginine [extracellular] -> L-Arginine [cytosol]

9. L-methionine transport via diffusion (extracellular to periplasm)
   L-Methionine [extracellular] -> L-Methionine [cytosol]

10. L-cysteine transport via diffusion (extracellular to periplasm)
   L-Cysteine [extracellular] -> L-Cysteine [cytosol]

11. chloride (Cl-1) transport via diffusion (extracellular to periplasm)
   Cl- [extracellular] -> Cl- [cytosol]

12. EX_ile_L_e
   L-Isoleucine [extracellular] -> L-Isoleucine [cytosol]

13. phosphate transport via diffusion (extracellular to periplasm)
   Phosphate [extracellular] -> Phosphate [cytosol]

14. TRANS-RXN0-240.cp
   BIOT [extracellular] -> BIOT [cytosol]

15. Nicotinamide Transport
   Nicotinamide [extracellular] -> Nicotinamide [cytosol]

16. cobalt (Co+2) transport via diffusion (extracellular to periplasm)
   Co2+ [extracellular] -> Co2+ [cytosol]

17. L-threonine transport via diffusion (extracellular to periplasm)
   L-Threonine [extracellular] -> L-Threonine [cytosol]

18. Vitamin B6 Transport (Plasma Membrane)
   Pyridoxol [extracellular] -> Pyridoxol [cytosol]

19. L-histidine transport via diffusion (extracellular to periplasm)
   L-Histidine [extracellular] -> L-Histidine [cytosol]

20. Na+/Proline-L Symporter
   L-Proline [extracellular] + Na+ [extracellular] -> L-Proline [cytosol] + Na+ [cytosol]

21. cytosine transport via diffusion (extracellular to periplasm)
   Cytosine [extracellular] -> Cytosine [cytosol]

22. magnesium transport in/out via permease (no H+), EC 1.A.35.-.-
   Mg [extracellular] -> Mg [cytosol]

23. Hypoxanthine transport via diffusion (extracellular to periplasm)
   HYXN [extracellular] -> HYXN [cytosol]

24. Pantothenate transport via diffusion (extracellular to periplasm)
   PAN [extracellular] -> PAN [cytosol]

25. Trans-Rxnbwi-115362.Ce.Maizeexp.Val_Val
   L-Valine [extracellular] -> L-Valine [cytosol]

26. Trans-Rxnbwi-115362.Ce.Maizeexp.Lys_Lys
   L-Lysine [extracellular] -> L-Lysine [cytosol]

27. manganese transport in via permease (no H+)
   Mn2+ [extracellular] -> Mn2+ [cytosol]

28. L-tyrosine transport via diffusion (extracellular to periplasm)
   L-Tyrosine [extracellular] -> L-Tyrosine [cytosol]

29. L-glutamine transport via diffusion (extracellular to periplasm)
   L-Glutamine [extracellular] -> L-Glutamine [cytosol]

30. aspartate-glutamate peroxisomal shuttle
   L-Glutamate [extracellular] + L-Aspartate [extracellular] -> L-Glutamate [cytosol] + L-Aspartate [cytosol]

31. Trans-Rxnbwi-115362.Ce.Maizeexp.Asn_Asn
   L-Asparagine [extracellular] -> L-Asparagine [cytosol]

32. L-phenylalanine transport via diffusion (extracellular to periplasm)
   L-Phenylalanine [extracellular] -> L-Phenylalanine [cytosol]

33. L-serine transport via diffusion (extracellular to periplasm)
   L-Serine [extracellular] -> L-Serine [cytosol]

34. Trans-Rxnbwi-115362.Ce.Maizeexp.Gly_Gly
   Glycine [extracellular] -> Glycine [cytosol]

35. glucose transport via diffusion (extracellular to periplasm)
   D-Glucose [extracellular] -> D-Glucose [cytosol]